Glycolysis in an organism or community that the file does not name
Subsystem of CLasFL17_M13 (cristalzucsd/Liberibacter), a genome-scale metabolic model of an organism or community that the file does not name. It holds 10 reactions and 7 genes.

- NADP+ + Beta D glucose 6 phosphate → NADPH + H+ + 6-phospho-D-glucono-1,5-lactone in the unknownCompartment1. Beta-D-Glucose-6-phosphate NADP+ 1-oxoreductase (EC 1.1.1.363, 1.1.1.49), encoded by VBICanLib130745_0747.
- H2O + 6-phospho-D-glucono-1,5-lactone → H+ + 6-Phospho-D-gluconate in the unknownCompartment1. 6-phosphogluconolactonase (EC 3.1.1.31), encoded by VBICanLib130745_0746.
- H+ + UTP + D-Glucose 1-phosphate ⇌ Diphosphate + UDPglucose in the unknownCompartment1. UTP-glucose-1-phosphate uridylyltransferase (irreversible) (EC 2.7.7.64, 2.7.7.9), encoded by VBICanLib130745_0272.
- D-Glucose (glc__D_e_u) ⇌ D-Glucose (glc__D_p_u) in the unknownCompartment1. Glucose transport via diffusion (extracellular to periplasm), no gene assigned.
- ATP + D-Glucose → H+ + ADP + D-Glucose 6-phosphate in the unknownCompartment1. Hexokinase (D-glucose:ATP) (EC 2.7.1.1, 2.7.1.2), encoded by VBICanLib130745_0175.
- NADP+ + D-Glucose 6-phosphate → NADPH + H+ + 6-phospho-D-glucono-1,5-lactone in the unknownCompartment1. Glucose 6-phosphate dehydrogenase (EC 1.1.1.363, 1.1.1.49), encoded by VBICanLib130745_0747.
- D-Glucose 6-phosphate ⇌ D-Fructose 6-phosphate in the unknownCompartment1. Glucose-6-phosphate isomerase (EC 5.3.1.9), no gene assigned.
- D-Glucose 1-phosphate ⇌ D-Glucose 6-phosphate in the unknownCompartment1. Phosphoglucomutase (EC 5.4.2.2, 5.4.2.5, 5.4.2.8), encoded by VBICanLib130745_1058.
- NAD+ + L-Malate → CO2 + NADH + Pyruvate in the unknownCompartment1. Malic enzyme (NAD) (EC 1.1.1.38, 1.1.1.39), encoded by VBICanLib130745_0017.
- CoA + NAD+ + Pyruvate → CO2 + NADH + Acetyl-CoA in the unknownCompartment1. Pyruvate dehydrogenase (EC 1.2.1, 1.2.1.51, 1.2.4.1), encoded by VBICanLib130745_0569.

Genes: VBICanLib130745_0747, VBICanLib130745_0272, VBICanLib130745_0175, VBICanLib130745_0017, VBICanLib130745_0569, VBICanLib130745_0746, VBICanLib130745_1058